# De Novo Triacylglycerol Biosynthesis TG(22:1(13Z)/24:1(15Z)/20:3(8Z,11Z,14Z)) (SMP0036912, PW037814)

Organism: Homo sapiens
Category: Metabolite Pathway / Metabolic

## Reactions
1. NADH + Dihydroxyacetone phosphate + Hydrogen Ion => NAD + Glycerol 3-phosphate; enzyme: Glycerol-3-phosphate dehydrogenase [NAD(+)], cytoplasmic (GPD1)
2. Glycerol 3-phosphate + Erucoyl-CoA => Coenzyme A + LPA(22:1(13Z)/0:0); enzyme: Glycerol-3-phosphate acyltransferase 1, mitochondrial (GPAM)
3. LPA(22:1(13Z)/0:0) + Nervonoyl-CoA => Coenzyme A + PA(22:1(13Z)/24:1(15Z)); enzyme: 1-acyl-sn-glycerol-3-phosphate acyltransferase alpha (AGPAT1)
4. Water + PA(22:1(13Z)/24:1(15Z)) => DG(22:1(13Z)/24:1(15Z)/0:0) + Phosphate; enzyme: Phosphatidate phosphatase LPIN1 (LPIN1)
5. DG(22:1(13Z)/24:1(15Z)/0:0) + Dihomo-gamma-Linolenoyl-CoA => Coenzyme A + TG(22:1(13Z)/24:1(15Z)/20:3(8Z,11Z,14Z)); enzyme: Diacylglycerol O-acyltransferase 1 (DGAT1)

## Linked pathways
Glycolysis via Dihydroxyacetone phosphate

## Proteins
Glycerol-3-phosphate acyltransferase 1, mitochondrial (GPAM, Q9HCL2); Glycerol-3-phosphate dehydrogenase [NAD(+)], cytoplasmic (GPD1, P21695); 1-acyl-sn-glycerol-3-phosphate acyltransferase alpha (AGPAT1, Q99943); Diacylglycerol O-acyltransferase 1 (DGAT1, O75907); Phosphatidate phosphatase LPIN1 (LPIN1, Q14693)

## Metabolites
Coenzyme A; DG(22:1(13Z)/24:1(15Z)/0:0); Dihomo-gamma-Linolenoyl-CoA; Dihydroxyacetone phosphate; Erucoyl-CoA; Glycerol 3-phosphate; Hydrogen Ion; LPA(22:1(13Z)/0:0); NAD; NADH; Nervonoyl-CoA; PA(22:1(13Z)/24:1(15Z)); Phosphate; TG(22:1(13Z)/24:1(15Z)/20:3(8Z,11Z,14Z)); Water

## Summary
A triglyceride (TG, triacylglycerol, TAG, or triacylglyceride) is an ester derived from glycerol and three fatty acids. Triglycerides are the main constituents of body fat in humans and other animals, as well as vegetable fat. They are also present in the blood to enable the bidirectional transference of adipose fat and blood glucose from the liver, and are a major component of human skin oils. (Wikipedia) De novo biosynthesis of triglycerides is also known as the phosphatidic acid pathway, and it is mainly associated with the liver and adipose tissue. All membrane-localized enzymes are coloured dark green in the image. First, dihydroxyacetone phosphate (or glycerone phosphate) from glycolysis is used by the cytosolic enzyme glycerol-3-phosphate dehydrogenase [NAD(+)] to synthesize sn-glycerol 3-phosphate. Second, the mitochondrial outer membrane enzyme glycerol-3-phosphate acyltransferase esterifies an acyl-group to the sn-1 position of sn-glycerol 3-phosphate to form 1-acyl-sn-glycerol 3-phosphate (lysophosphatidic acid or LPA). The next three steps are localized to the endoplasmic reticulum membrane. The enzyme 1-acyl-sn-glycerol-3-phosphate acyltransferase converts LPA into phosphatidic acid (1,2-diacyl-sn-glycerol 3-phosphate) by esterifying an acyl-group to the sn-2 position of the glycerol backbone. Next, magnesium-dependent phosphatidate phosphatase catalyzes the conversion of phosphatidic acid into diacylglycerol. Last, the enzyme diacylglycerol O-acyltransferase synthesizes triacylglycerol from diacylglycerol and a fatty acyl-CoA.

## References
PMID 18238778, PMID 21873652, PMID 16214399, PMID 8944226, PMID 24549054, PMID 7772607, PMID 14702039, PMID 17974005